beta-Alanine metabolism in Streptococcus pneumoniae SPNA45
Subsystem of Path2Models BMID000000142491, a genome-scale metabolic model of Streptococcus pneumoniae SPNA45. It holds 1 reaction and 1 gene.
The model assigns no subsystems; reactions are grouped by the KEGG pathway of their KEGG reaction, so a group may be only a fragment of its pathway. Arrows are two-way because the pipeline did not curate directions.

1. S-adenosylmethioninamine:spermidine 3-aminopropyltransferase (MNXR4895_i), EC 2.5.1.16, 2.5.1.22
   H(+) + 5'-S-methyl-5'-thioadenosine + spermine(4+) <-> spermidine(3+) + S-adenosylmethioninaminium  (intracellular)
   Genes: SPNA45_01220
   KEGG R02869